One subsystem of AGORA2 Yersinia enterocolitica subsp palearctica 556 8265, a genome-scale metabolic model of Yersinia enterocolitica subsp palearctica 556 8265, version 2.01: 5 reactions and 8 genes.

1. Dimethylallyltranstransferase, EC 2.5.1.1
   Dimethylallyl diphosphate + Isopentenyl diphosphate -> Geranyl diphosphate + Diphosphate  (cytosol)
   Genes: unknown gene and (WP_005156295.1 or YEPF_RS06830) and unknown gene and (WP_005163548.1 or YEPF_RS18345)

2. Geranyltranstransferase, EC 2.5.1.10
   Geranyl diphosphate + Isopentenyl diphosphate -> Farnesyl diphosphate + Diphosphate  (cytosol)
   Genes: unknown genes and (YEPF_RS06830 or WP_005156295.1) and (WP_005163548.1 or YEPF_RS18345)) or (WP_005163548.1 or YEPF_RS18345)

3. Farnesyltranstransferase, EC 2.5.1.29
   Farnesyl diphosphate + Isopentenyl diphosphate -> 2-trans,6-trans,10-trans-geranylgeranyl diphosphate(3-) + Diphosphate  (cytosol)
   Genes: WP_005156295.1 or YEPF_RS06830

4. Farnesyltranstransferase (Trans, Trans, Cis-Geranylgeranyl Diphosphate-Generating), EC 2.5.1.-
   Farnesyl diphosphate + Isopentenyl diphosphate -> Diphosphate + trans,trans,cis-Geranylgeranyl diphosphate  (cytosol)
   Genes: YEPF_RS08945

5. Squalene epoxidase (nad[c])
   H+ + NADH + O2 + squalene -> (S)-2,3-epoxysqualene + H2O + NAD+  (cytosol)
   Genes: WP_005163329.1 or WP_005165647.1 or WP_005161946.1

Subsystem: Cholesterol metabolism